NT5001 (franciscozorrilla/melanie_screen_GEMs): Tyrosine metabolism
Organism: an organism or community that the file does not name
3 reactions and 1 gene.
The model file names no subsystems; reactions are grouped by the subsystem or pathway that their identifiers have in BiGG, VMH, KEGG or MetaCyc, so a group may be only a fragment of its pathway.

- H2O + NAD+ + 2-Hydroxy-5-carboxymethylmuconate-Semialdehyde → 2 H+ + NADH + 5-Carboxymethyl-2-hydroxymuconate in the cytosol. 4 carboxy 2 hydroxymuconate 6 semialdehyde dehydrogenase (EC 1.2.1.60), no gene assigned.
- 5-Carboxymethyl-2-hydroxymuconate → 5-Carboxy-2-oxohept-3-enedioate in the cytosol. 5 carboxymethyl 2 hydroxymuconate delta isomerase (EC 5.3.3.10), no gene assigned.
- 2-Hydroxyhepta-2-4-dienedioate ⇌ 2-Oxohept-3-ene-1,7-dioate in the cytosol. 2-hydroxyhepta-2,4-diene-1,7-dioate isomerase, encoded by NZ_AP025240_1_1665.